# Cardiolipin Biosynthesis CL(18:0/18:1(11Z)/18:2(9Z,12Z)/22:0) (SMP0099179, PW100202)

Organism: Drosophila melanogaster
Category: Metabolic

## Description
Cardiolipin (CL) is an important component of the inner mitochondrial membrane where it constitutes about 20% of the total lipid composition. It is essential for the optimal function of numerous enzymes that are involved in mitochondrial energy metabolism (Wikipedia). Cardiolipin biosynthesis occurs mainly in the mitochondria, but there also exists an alternative synthesis route for CDP-diacylglycerol that takes place in the endoplasmic reticulum. This second route may supplement this pathway. All membrane-localized enzymes are coloured dark green in the image. First, dihydroxyacetone phosphate (or glycerone phosphate) from glycolysis is used by the cytosolic enzyme glycerol-3-phosphate dehydrogenase [NAD(+)] to synthesize sn-glycerol 3-phosphate. Second, the mitochondrial outer membrane enzyme glycerol-3-phosphate acyltransferase esterifies an acyl-group to the sn-1 position of sn-glycerol 3-phosphate to form 1-acyl-sn-glycerol 3-phosphate (lysophosphatidic acid or LPA). Third, the enzyme 1-acyl-sn-glycerol-3-phosphate acyltransferase converts LPA into phosphatidic acid (PA or 1,2-diacyl-sn-glycerol 3-phosphate) by esterifying an acyl-group to the sn-2 position of the glycerol backbone. PA is then transferred to the inner mitochondrial membrane to continue cardiolipin synthesis. Fourth, magnesium-dependent phosphatidate cytidylyltransferase catalyzes the conversion of PA into CDP-diacylglycerol. Fifth, CDP-diacylglycerol--glycerol-3-phosphate 3-phosphatidyltransferase synthesizes phosphatidylglycerophosphate (PGP). Sixth, phosphatidylglycerophosphatase and protein-tyrosine phosphatase dephosphorylates PGP to form phosphatidylglycerol (PG). Last, cardiolipin synthase catalyzes the synthesis of cardiolipin by transferring a phosphatidyl group from a second CDP-diacylglycerol to PG. It requires a divalent metal cation cofactor.

## Steps
1. NADH + Dihydroxyacetone phosphate + Hydrogen Ion => NAD + Glycerol 3-phosphate; catalysed by Glycerol-3-phosphate dehydrogenase [NAD(+)], cytoplasmic (Gpdh)
2. Stearoyl-CoA + Glycerol 3-phosphate => Coenzyme A + LPA(18:0/0:0); catalysed by BcDNA.GH07066 (mino)
3. LPA(18:0/0:0) + cis-Vaccenoyl-CoA => Coenzyme A + PA(18:0/18:1(11Z)); catalysed by 1-acyl-sn-glycerol-3-phosphate acyltransferase (Agpat1)
4. Transport: PA(18:0/18:1(11Z)) [Mitochondrial Outer Membrane] => PA(18:0/18:1(11Z)) [Mitochondrial Inner Membrane]
5. Cytidine triphosphate + PA(18:0/18:1(11Z)) => CDP-DG(18:0/18:1(11Z)) + Pyrophosphate; catalysed by Phosphatidate cytidylyltransferase (CdsA-RA); EC 2.7.7.41
6. CDP-DG(18:0/18:1(11Z)) + Glycerol 3-phosphate => Cytidine monophosphate + PGP(18:0/18:1(11Z)); catalysed by CDP-diacylglycerol--glycerol-3-phosphate 3-phosphatidyltransferase (PL D); EC 2.7.8.5
7. Water + PGP(18:0/18:1(11Z)) => PG(18:0/18:1(11Z)) + Phosphate; catalysed by Phosphatidylglycerophosphatase and protein-tyrosine phosphatase 1 (PTPMT1)
8. PG(18:0/18:1(11Z)) + CDP-DG(18:2(9Z,12Z)/22:0) => Cytidine monophosphate + CL(18:0/18:1(11Z)/18:2(9Z,12Z)/22:0); catalysed by Probable cardiolipin synthase (CMP-forming) (CLS)

## Linked pathways
Glycolysis via Dihydroxyacetone phosphate

## Proteins
Phosphatidate cytidylyltransferase (CdsA-RA, B6IDT4); BcDNA.GH07066 (mino, Q9Y137); 1-acyl-sn-glycerol-3-phosphate acyltransferase (Agpat1, Q9VYJ4); Glycerol-3-phosphate dehydrogenase [NAD(+)], cytoplasmic (Gpdh, Q9VML0); CDP-diacylglycerol--glycerol-3-phosphate 3-phosphatidyltransferase (PL D, Q9VE36); Phosphatidylglycerophosphatase and protein-tyrosine phosphatase 1 (PTPMT1, Q9VCI6); Probable cardiolipin synthase (CMP-forming) (CLS, Q9VBN4)

## Metabolites
CDP-DG(18:0/18:1(11Z)); CDP-DG(18:2(9Z,12Z)/22:0); CL(18:0/18:1(11Z)/18:2(9Z,12Z)/22:0); Coenzyme A; Cytidine monophosphate; Cytidine triphosphate; Dihydroxyacetone phosphate; Glycerol 3-phosphate; Hydrogen Ion; LPA(18:0/0:0); NAD; NADH; PA(18:0/18:1(11Z)); PG(18:0/18:1(11Z)); PGP(18:0/18:1(11Z)); Phosphate; Pyrophosphate; Stearoyl-CoA; Water; cis-Vaccenoyl-CoA